Pseudomonas putida KT2440 (brsynth/rptools): metacyc:p-xylene degradation to p-toluate
Organism: Pseudomonas putida KT2440
3 reactions and 4 genes.

1. R719F61A0, EC 1.14.13.-
   H(+) + NADH + p-xylene + O2 -> H2O + 4-methylbenzyl alcohol + NAD(+)  (cytoplasm)
   Genes: pWW0_129 and pWW0_130

2. R66FEE826, EC 1.1.1.21, 1.1.1.90
   4-methylbenzyl alcohol + NAD(+) -> H(+) + NADH + p-tolualdehyde  (cytoplasm)
   Genes: pWW0_128

3. R8441A105, EC 1.2.1.28, 1.2.1.3, 1.2.1.7
   H2O + p-tolualdehyde + NAD(+) -> 2 H(+) + NADH + p-toluate  (cytoplasm)
   Genes: pWW0_131